KBase model GCF_002073715.2: Pentose phosphate pathway
Organism: Neisseria mucosa
12 reactions and 12 genes.
The model file names no subsystems; reactions are grouped by the subsystem or pathway that their identifiers have in BiGG, VMH, KEGG or MetaCyc, so a group may be only a fragment of its pathway.

1. ATP:D-ribose 5-phosphotransferase (rxn00772_c0), EC 2.7.1.15
   ATP + D-Ribose ⇌ ADP + H+ + ribose-5-phosphate  (cytosol)
   Genes: A6J88_RS20235

2. D-ribose-5-phosphate aldose-ketose-isomerase (rxn00777_c0), EC 5.3.1.6
   ribose-5-phosphate ⇌ D-Ribulose5-phosphate  (cytosol)
   Genes: A6J88_RS22580 or A6J88_RS16380

3. D-Ribulose-5-phosphate 3-epimerase (rxn01116_c0), EC 5.1.3.1
   D-Ribulose5-phosphate ⇌ D-Xylulose5-phosphate  (cytosol)
   Genes: A6J88_RS23800

4. Sedoheptulose-7-phosphate:D-glyceraldehyde-3-phosphate glycolaldehyde transferase (rxn01200_c0), EC 2.2.1.1
   Glyceraldehyde3-phosphate + Sedoheptulose7-phosphate ⇌ ribose-5-phosphate + D-Xylulose5-phosphate  (cytosol)
   Genes: A6J88_RS26490

5. ATP:D-ribose-5-phosphate diphosphotransferase (rxn00770_c0), EC 2.7.6.1
   ATP + ribose-5-phosphate ⇌ AMP + H+ + PRPP  (cytosol)
   Genes: A6J88_RS27300

6. Deoxyribokinase (rxn01987_c0), EC 2.7.1.15
   ADP + H+ + deoxyribose-5-phosphate ⇌ ATP + Thyminose  (cytosol)
   Genes: A6J88_RS20235

7. beta-D-Glucose-6-phosphate:NADP+ 1-oxoreductase (rxn01975_c0), EC 1.1.1.49
   NADP + beta-D-Glucose 6-phosphate ⇌ NADPH + H+ + 6-phospho-D-glucono-1-5-lactone  (cytosol)
   Genes: A6J88_RS03295

8. 6-Phospho-D-glucono-1,5-lactone lactonohydrolase (rxn01476_c0), EC 3.1.1.31
   H2O + 6-phospho-D-glucono-1-5-lactone → H+ + 6-Phospho-D-gluconate  (cytosol)
   Genes: A6J88_RS03540

9. 6-Phospho-D-gluconate hydro-lyase(2-dehydro-3-deoxy-6-phospho-D-gluconate-forming) (rxn01477_c0), EC 4.2.1.12
   6-Phospho-D-gluconate → H2O + 2-Keto-3-deoxy-6-phosphogluconate  (cytosol)
   Genes: A6J88_RS03220

10. 2-dehydro-3-deoxy-D-gluconate-6-phosphate D-glyceraldehyde-3-phosphate-lyase (rxn03884_c0), EC 4.1.2.-, 4.1.2.14
   2-Keto-3-deoxy-6-phosphogluconate ⇌ Pyruvate + Glyceraldehyde3-phosphate  (cytosol)
   Genes: A6J88_RS02955

11. sedoheptulose-7-phosphate:D-glyceraldehyde-3-phosphate glyceronetransferase (rxn01333_c0), EC 2.2.1.2
   Glyceraldehyde3-phosphate + Sedoheptulose7-phosphate ⇌ D-fructose-6-phosphate + D-Erythrose4-phosphate  (cytosol)
   Genes: A6J88_RS27015

12. 6-Phospho-D-gluconate:NADP+ 2-oxidoreductase (decarboxylating) (rxn01115_c0), EC 1.1.1.351, 1.1.1.44
   NADP + 6-Phospho-D-gluconate → NADPH + CO2 + D-Ribulose5-phosphate  (cytosol)
   Genes: A6J88_RS17225